One subsystem of AGORA2 Streptococcus agalactiae CCUG 49100, a genome-scale metabolic model of Streptococcus agalactiae CCUG 49100, version 2.01: 3 reactions and 1 gene.

1. 3-Hydroxy-OPC4-CoA :NAD+ Oxidoreductase
   3-Hydroxy-OPC4-CoA + NAD+ <=> 3-Oxo-OPC4-CoA + H+ + NADH  (cytosol)
   Genes: SAG0080_RS117775

2. 3-Hydroxy-OPC6-CoA:NAD+ Oxidoreductase
   3-Hydroxy-OPC6-CoA + NAD+ <=> 3-Oxo-OPC6-CoA + H+ + NADH  (cytosol)
   Genes: SAG0080_RS117775

3. 3-Hydroxy-OPC8-CoA:NAD+ Oxidoreductase
   3-Hydroxy-OPC8-CoA + NAD+ <=> 3-Oxo-OPC8-CoA + H+ + NADH  (cytosol)
   Genes: SAG0080_RS117775

Subsystem: Fatty acid biosynthesis